One subsystem of AGORA2 Bradyrhizobium japonicum USDA 124, a genome-scale metabolic model of Bradyrhizobium japonicum USDA 124, version 2.01: 17 reactions and 37 genes.

- Aminoacetaldehyde + H2O + NAD+ ⇌ Glycine + 2 H+ + NADH in the cytosol. aldehyde dehydrogenase (aminoacetaldehyde, nad[c]) (EC 1.2.1.3), encoded by B370_RS0141345 or B370_RS0106925 or B370_RS0139470 or B370_RS0113015 or B370_RS0124870 or B370_RS0124185 or B370_RS0124290 or B370_RS0109265. MetaNetX MNXR27865.
- Acetyl-CoA + Carboxybiotin-carboxyl-carrier protein → Holocarboxylase (biotin covalent bound to Lys residue of apoC) + Malonyl-CoA in the cytosol. Acetyl-CoA:carbon-dioxide ligase (ADP-forming) (EC 6.4.1.2), encoded by B370_RS0113810 and B370_RS0117400. MetaNetX MNXR48676.
- (R)-Acetoin + NAD+ → Diacetyl + H+ + NADH in the cytosol. acetoin dehydrogenase (EC 1.1.1.5), encoded by B370_RS0115800. MetaNetX MNXR15024.
- CO2 + NADH + Succinyl-CoA → 2-Oxoglutarate + CoA + NAD+ in the cytosol. 2-Oxogluterate synthase (EC 1.2.4.2, 1.8.1.4, 2.3.1.61), encoded by B370_RS0115810 or B370_RS0115795 or B370_RS0115805. MetaNetX MNXR595.
- D-Glyceraldehyde + H+ + NADH ⇌ Glycerol + NAD+ in the cytosol. alcohol dehydrogenase (glycerol) (EC 1.1.1.1), encoded by B370_RS0130970 or B370_RS0139665 or B370_RS0125890 or B370_RS0126645 or B370_RS0112055 or B370_RS0113085 or B370_RS0123645. MetaNetX MNXR68334.
- 2 Ferricytochrome c + L-lactate → 2 Ferrocytochrome C + 2 H+ + Pyruvate in the cytosol. L-Lactate dehydrogenase, irreversible, encoded by B370_RS0135450 or B370_RS0107635.
- H2O + Pyruvate + Ubiquinone-8 → Acetate + CO2 + Ubiquinol-8 in the cytosol. pyruvate oxidase (EC 1.2.2.2), encoded by B370_RS0115000. MetaNetX MNXR55841.
- Acetate + ATP ⇌ Acetyl phosphate + ADP in the cytosol. acetate kinase (EC 2.7.2.1), encoded by B370_RS0143140 or B370_RS0111780. MetaNetX MNXR390.
- Acetyl phosphate + H2O → Acetate + H+ + phosphate in the cytosol. acylphosphatase (2) (EC 3.6.1.7), encoded by B370_RS0134345. MetaNetX MNXR461.
- Acetyl-CoA + phosphate ⇌ Acetyl phosphate + CoA in the cytosol. phosphotransacetylase (EC 2.3.1.8), encoded by B370_RS0111785. MetaNetX MNXR4502.
- H+ + Pyruvate → Acetaldehyde + CO2 in the cytosol. pyruvate decarboxylase (EC 4.1.1.1), encoded by B370_RS0123975. MetaNetX MNXR4550.
- L-lactate + Ubiquinone-8 → Pyruvate + Ubiquinol-8 in the cytosol. L-Lactate dehydrogenase (ubiquinone) (EC 1.1.2.3), encoded by B370_RS0107635 or B370_RS0135450. MetaNetX MNXR55668.
- L-lactate + Menaquinone 8 → Menaquinol 8 + Pyruvate in the cytosol. L-Lactate dehydrogenase (menaquinone) (EC 1.1.2.3), encoded by B370_RS0135450 or B370_RS0107635. MetaNetX MNXR69304.
- H+ + Oxaloacetate + phosphate ⇌ CO2 + H2O + Phosphoenolpyruvate in the cytosol. phosphoenolpyruvate carboxylase, reversible (EC 4.1.1.31), encoded by B370_RS0138755. MetaNetX MNXR4381.
- glycerone + Phosphoenolpyruvate → Dihydroxyacetone phosphate + Pyruvate in the cytosol. Dihydroxyacetone phosphotransferase (EC 2.7.1.121), encoded by B370_RS0123900 or B370_RS0123900 or B370_RS0123895 or B370_RS0123905 or B370_RS0123920. MetaNetX MNXR1539.
- H2O + (R)-S-lactoylglutathionate(1-) → Reduced glutathione + H+ + D-lactate in the cytosol. Hydroxyacylglutathione Hydrolase (EC 3.1.2.6), encoded by B370_RS0113960. Rhea 25248; KEGG R01736; MetaNetX MNXR100353.
- Reduced glutathione + methylglyoxal → (R)-S-lactoylglutathionate(1-) in the cytosol. Lactoylglutathione Lyase (EC 4.4.1.5), encoded by B370_RS0105150 or B370_RS0140795. Rhea 19072; KEGG R02530; MetaNetX MNXR100355.

Subsystem: Pyruvate metabolism